One subsystem of Skeletal Muscle ['T3(81427)'] (ACabbia/tissueModels-distance), a genome-scale metabolic model of an organism or community that the file does not name: 436 reactions and 64 genes (part 1 of 3).
The model file names no subsystems; reactions are grouped by the subsystem or pathway that their identifiers have in BiGG, VMH, KEGG or MetaCyc, so a group may be only a fragment of its pathway.

1. Palmitoyl-CoA:oxygen 2-oxidoreductase Fatty acid metabolism EC:1.3.3.6 EC:1.3.99.3
   palmitoyl-CoA(4-) + coenzyme Q10 => (E)-hexadec-2-enoyl-CoA(4-) + ubiquinol-10  (mitochondrion)
   Genes: HGNC:119 or HGNC:121 or HGNC:88 or HGNC:89 or HGNC:92

2. fatty acid beta oxidation(C16:1-->C14:1)m
   coenzyme A(4-) + FAD + H2O + (E)-hexadec-2-enoyl-CoA(4-) + NAD(1-) => acetyl-CoA(4-) + FADH2(2-) + H+ + NADH(2-) + 7-tetradecenoylcoa  (mitochondrion)
   Genes: HGNC:4801 and HGNC:4803 and HGNC:92

3. EC:2.3.1.16
   3-oxooleoyl-CoA + coenzyme A(4-) <=> palmitoleoyl-CoA(4-) + acetyl-CoA(4-) + 4 H+  (mitochondrion)
   Genes: HGNC:83 or (HGNC:4801 and HGNC:4803)

4. RE2912
   ATP(4-) + coenzyme A(4-) + palmitoleate <=> palmitoleoyl-CoA(4-) + AMP(2-) + diphosphate(3-)  (mitochondrion)
   Genes: HGNC:16496 or HGNC:16526 or HGNC:3569 or HGNC:3570 or HGNC:3571

5. RE1531
   3-oxolinoleoyl-CoA + coenzyme A(4-) <=> cis,cis-palmito-7,10-dienoyl-CoA + acetyl-CoA(4-)  (mitochondrion)
   Genes: HGNC:4801 or HGNC:4803 or HGNC:83

6. RE1517
   cis,cis-palmito-7,10-dienoyl-CoA + FAD <=> trans,cis,cis-2,7,10-hexadecatrienoyl-CoA + FADH2(2-)  (mitochondrion)
   Genes: HGNC:88

7. RE1522
   trans,cis,cis-2,7,10-hexadecatrienoyl-CoA + H2O <=> (3S)-3-hydroxy-cis,cis-palmito-7,10-dienoyl-CoA  (mitochondrion)
   Genes: HGNC:3151 or HGNC:3247 or HGNC:4801 or HGNC:4803

8. RE1525
   (3S)-3-hydroxy-cis,cis-palmito-7,10-dienoyl-CoA + NAD(1-) <=> 3-oxo-cis,cis-7,10-hexadecadienoyl-CoA + H+ + NADH(2-)  (mitochondrion)
   Genes: HGNC:4799 or HGNC:4800 or (HGNC:4801 and HGNC:4803)

9. RE1532
   3-oxo-cis,cis-7,10-hexadecadienoyl-CoA + coenzyme A(4-) <=> cis,cis-myristo-5,8-dienoyl-CoA + acetyl-CoA(4-)  (mitochondrion)
   Genes: HGNC:4801 or HGNC:4803 or HGNC:83

10. RE1518
   cis,cis-myristo-5,8-dienoyl-CoA + FAD <=> trans-2-cis,cis-5,8-tetradecatrienoyl-CoA + FADH2(2-)  (mitochondrion)
   Genes: HGNC:88

11. RE1521
   trans-2-cis,cis-5,8-tetradecatrienoyl-CoA + H2O <=> 3(S)-hydroxy-5Z,8Z-tetradecadienoyl-CoA  (mitochondrion)
   Genes: HGNC:3151 or HGNC:3247 or HGNC:4801 or HGNC:4803

12. RE1526
   3(S)-hydroxy-5Z,8Z-tetradecadienoyl-CoA + NAD(1-) <=> 3-oxo-cis,cis-5,8-tetradecadienoyl-CoA + H+ + NADH(2-)  (mitochondrion)
   Genes: HGNC:4799 or HGNC:4800 or (HGNC:4801 and HGNC:4803)

13. RE1533
   3-oxo-cis,cis-5,8-tetradecadienoyl-CoA + coenzyme A(4-) + 4 H+ <=> (3Z,6Z)-dodecadienoyl-CoA + acetyl-CoA(4-)  (mitochondrion)
   Genes: HGNC:4801 or HGNC:4803 or HGNC:83

14. RE1573
   (3Z,6Z)-dodecadienoyl-CoA <=> (2-trans,6-cis)-dodeca-2,6-dienoyl-CoA  (mitochondrion)
   Genes: HGNC:14601 or HGNC:2703

15. RE1520
   H2O + (2-trans,6-cis)-dodeca-2,6-dienoyl-CoA <=> (3S)-3-hydroxydodec-cis-6-enoyl-CoA + 4 H+  (mitochondrion)
   Genes: HGNC:3151 or HGNC:3247 or HGNC:4801 or HGNC:4803

16. RE1527
   (3S)-3-hydroxydodec-cis-6-enoyl-CoA + NAD(1-) <=> 3-oxolaur-6-cis-enoyl-CoA + H+ + NADH(2-)  (mitochondrion)
   Genes: HGNC:4799 or HGNC:4800 or (HGNC:4801 and HGNC:4803)

17. RE1534
   3-oxolaur-6-cis-enoyl-CoA + coenzyme A(4-) + 4 H+ <=> acetyl-CoA(4-) + cis-dec-4-enoyl-CoA  (mitochondrion)
   Genes: HGNC:4801 or HGNC:4803 or HGNC:83

18. RE3006
   3-oxo-cis-8-tetradecenoyl-CoA + coenzyme A(4-) <=> cis-6-dodecenoyl-CoA + acetyl-CoA(4-)  (mitochondrion)
   Genes: HGNC:4801 or HGNC:4803 or HGNC:83

19. RE3624
   cis-6-dodecenoyl-CoA + 4 H+ + dioxygen => hydrogen peroxide + (2-trans,6-cis)-dodeca-2,6-dienoyl-CoA  (mitochondrion)

20. fatty acid beta oxidation trans(C12:2-->C10:1)m
   coenzyme A(4-) + H2O + NAD(1-) + (2-trans,6-cis)-dodeca-2,6-dienoyl-CoA => acetyl-CoA(4-) + 5 H+ + NADH(2-) + trans4decenoylcoa  (mitochondrion)
   Genes: HGNC:3151 and HGNC:4799 and HGNC:83

21. RE3189
   3-oxo-4(R),8-dimethyl-nonanoyl-CoA + coenzyme A(4-) <=> 2(R),6-dimethyl-heptanoyl-CoA + acetyl-CoA(4-)  (mitochondrion)
   Genes: HGNC:4801 or HGNC:4803 or HGNC:83

22. RE3191
   3-oxo-4-methyl-pentanoyl-CoA + coenzyme A(4-) <=> acetyl-CoA(4-) + isobutyryl-CoA(4-)  (mitochondrion)
   Genes: HGNC:4801 or HGNC:4803 or HGNC:83

23. EC:1.1.1.35
   (S)-3-hydroxyoleyleoyl-CoA + NAD(1-) <=> 3-oxooleoyl-CoA + H+ + NADH(2-)  (mitochondrion)
   Genes: (HGNC:3247 and HGNC:4799 and HGNC:5213) or (HGNC:3247 and HGNC:4800 and HGNC:5213)

24. RE3005
   (3S)-3-hydroxy-cis-8-tetradecenoyl-CoA + NAD(1-) <=> 3-oxo-cis-8-tetradecenoyl-CoA + H+ + NADH(2-)  (mitochondrion)
   Genes: HGNC:3247 or HGNC:4799 or HGNC:4800 or HGNC:5213

25. RE3177
   3(S)-hydroxy-4(R),8-dimethyl-nonanoyl-CoA + NAD(1-) <=> 3-oxo-4(R),8-dimethyl-nonanoyl-CoA + H+ + NADH(2-)  (mitochondrion)
   Genes: HGNC:3247 or HGNC:4799 or HGNC:4800 or HGNC:4801 or HGNC:4803 or HGNC:5213

26. RE3178
   3(S)-hydroxy-2(S),6-dimethyl-heptanoyl-CoA + NAD(1-) <=> 3-oxo-(2S)-methylisocapryloyl-CoA + H+ + NADH(2-)  (mitochondrion)
   Genes: HGNC:3247 or HGNC:4799 or HGNC:4800 or HGNC:4801 or HGNC:4803 or HGNC:5213

27. RE3190
   3-oxo-(2S)-methylisocapryloyl-CoA + coenzyme A(4-) <=> 4-methyl-pentanoyl-CoA + propionyl-CoA(4-)  (mitochondrion)
   Genes: HGNC:4801 or HGNC:4803 or HGNC:83

28. RE3186
   4-methyl-pentanoyl-CoA + FAD <=> 4-methyl-trans-2-pentenoyl-CoA + FADH2(2-)  (mitochondrion)
   Genes: HGNC:88 or HGNC:89 or HGNC:91

29. RE3194
   4-methyl-trans-2-pentenoyl-CoA + H2O <=> 3(S)-hydroxy-4-methyl-pentanoyl-CoA  (mitochondrion)
   Genes: HGNC:3151 or HGNC:3247 or HGNC:4801 or HGNC:4803

30. RE3179
   3(S)-hydroxy-4-methyl-pentanoyl-CoA + NAD(1-) <=> 3-oxo-4-methyl-pentanoyl-CoA + H+ + NADH(2-)  (mitochondrion)
   Genes: HGNC:3247 or HGNC:4799 or HGNC:4800 or HGNC:4801 or HGNC:4803 or HGNC:5213

31. electron transfer flavoprotein
   Oxidized flavoprotein + FADH2(2-) => Reduced flavoprotein + FAD  (mitochondrion)
   Genes: HGNC:3481 and HGNC:3482

32. Electron transfer flavoprotein-ubiquinone oxidoreductase
   Reduced flavoprotein + coenzyme Q10 => Oxidized flavoprotein + ubiquinol-10  (mitochondrion)
   Genes: HGNC:3483

33. long-chain-acyl-CoA dehydrogenase EC:1.3.99.13
   FAD + 4 H+ + oleoyl-CoA(4-) <=> (9Z,11E)-octadecadienoyl-CoA + FADH2(2-)  (mitochondrion)
   Genes: HGNC:88

34. EC:4.2.1.17
   (9Z,11E)-octadecadienoyl-CoA + H2O <=> (S)-3-hydroxyoleyleoyl-CoA  (mitochondrion)
   Genes: HGNC:3151 and HGNC:3247 and HGNC:4801

35. RE1516
   FAD + linoleoyl-CoA <=> trans,cis,cis-2,9,12-octadecatrienoyl-CoA + FADH2(2-)  (mitochondrion)
   Genes: HGNC:88

36. RE1523
   trans,cis,cis-2,9,12-octadecatrienoyl-CoA + H2O <=> (3S)-3-hydroxylinoleoyl-CoA  (mitochondrion)
   Genes: HGNC:3151 or HGNC:3247 or HGNC:4801 or HGNC:4803

37. RE0512
   (3S)-3-hydroxylinoleoyl-CoA + NAD(1-) => 3-oxolinoleoyl-CoA + H+ + NADH(2-)  (mitochondrion)
   Genes: HGNC:3247 or HGNC:4799 or HGNC:4800 or HGNC:4801 or HGNC:4803 or HGNC:5213

38. RE3185
   2(S),6-dimethyl-heptanoyl-CoA + FAD <=> 2,6-dimethyl-trans-2-heptenoyl-CoA + FADH2(2-)  (mitochondrion)
   Genes: HGNC:88 or HGNC:89 or HGNC:91

39. RE3193
   2,6-dimethyl-trans-2-heptenoyl-CoA + H2O <=> 3(S)-hydroxy-2(S),6-dimethyl-heptanoyl-CoA  (mitochondrion)
   Genes: HGNC:3151 or HGNC:3247 or HGNC:4801 or HGNC:4803

40. fatty acid beta oxidation trans(C10:1-->C10:2)m
   FAD + trans4decenoylcoa => cis2trans4decadienoylcoa + FADH2(2-)  (mitochondrion)
   Genes: HGNC:89

41. fatty acid beta oxidation trans(C10:2-->C10:1)m
   cis2trans4decadienoylcoa + H+ + NADPH(4-) => trans-dec-3-enoyl-CoA(4-) + NADP(3-)  (mitochondrion)
   Genes: HGNC:2753

42. Beta oxidation fatty acid
   coenzyme A(4-) + trans-dec-3-enoyl-CoA(4-) + H2O + NAD(1-) => acetyl-CoA(4-) + H+ + NADH(2-) + octanoyl-CoA(4-)  (mitochondrion)
   Genes: (HGNC:14601 and HGNC:4801 and HGNC:4803) or (HGNC:2703 and HGNC:4801 and HGNC:4803)

43. EC:1.3.3.6
   4 H+ + octanoyl-CoA(4-) + coenzyme Q10 => trans-oct-2-enoyl-CoA + ubiquinol-10  (mitochondrion)
   Genes: HGNC:119 or HGNC:121

44. trans-Oct-2-enoyl-CoA reductase Fatty acid elongation in mitochondria EC:1.3.1.38
   trans-oct-2-enoyl-CoA + NADPH(4-) => 3 H+ + NADP(3-) + octanoyl-CoA(4-)  (mitochondrion)
   Genes: HGNC:19691

45. RE3001
   trans-2-cis,cis-4,8-tetradecatrienoyl-CoA + H+ + NADPH(4-) <=> trans-3-cis-8-tetradecadienoyl-CoA + NADP(3-)  (mitochondrion)
   Genes: HGNC:2753

46. RE3003
   trans-2-cis-8-tetradecadienoyl-CoA <=> trans-3-cis-8-tetradecadienoyl-CoA  (mitochondrion)
   Genes: HGNC:14601 or HGNC:2703 or HGNC:3247

47. Beta oxidation of med/long chain fatty acid
   coenzyme A(4-) + FAD + H2O + NAD(1-) + octanoyl-CoA(4-) => acetyl-CoA(4-) + FADH2(2-) + H+ + hexanoyl-CoA(4-) + NADH(2-)  (mitochondrion)
   Genes: (HGNC:4801 and HGNC:4803 and HGNC:88) or (HGNC:4801 and HGNC:4803 and HGNC:89)

48. EC:1.3.3.6
   4 H+ + hexanoyl-CoA(4-) + coenzyme Q10 => trans-hex-2-enoyl-CoA + ubiquinol-10  (mitochondrion)
   Genes: HGNC:119 or HGNC:121

49. (S)-Hydroxyhexanoyl-CoA hydro-lyase Fatty acid elongation in mitochondria / Fatty acid metabolism EC:4.2.1.17
   H2O + trans-hex-2-enoyl-CoA => (S)-3-hydroxyhexanoyl-CoA  (mitochondrion)
   Genes: HGNC:3151 and HGNC:3247 and HGNC:4801

50. (S)-Hydroxyhexanoyl-CoA:NAD+ oxidoreductase Fatty acid elongation in mitochondria / Fatty acid metabolism EC:1.1.1.211 EC:1.1.1.35
   (S)-3-hydroxyhexanoyl-CoA + NAD(1-) => 3-oxohexanoyl-CoA + H+ + NADH(2-)  (mitochondrion)
   Genes: HGNC:4799 or (HGNC:4801 and HGNC:4803)

51. Acetyl-CoA:acetyl-CoA C-acetyltransferase Fatty acid elongation in mitochondria / Fatty acid metabolism EC:2.3.1.16
   3-oxohexanoyl-CoA + coenzyme A(4-) => acetyl-CoA(4-) + butyryl-CoA(4-) + 4 H+  (mitochondrion)
   Genes: HGNC:83 or (HGNC:4801 and HGNC:4803)

52. transport of butyryl carnitine in the mitochondrial matrix for final hydrolysis
   O-butanoylcarnitine + coenzyme A(4-) <=> butyryl-CoA(4-) + (R)-carnitine  (mitochondrion)
   Genes: HGNC:2330

53. Beta oxidation of med/long chain fatty acid
   butyryl-CoA(4-) + coenzyme A(4-) + FAD + H2O + NAD(1-) => 2 acetyl-CoA(4-) + FADH2(2-) + H+ + NADH(2-)  (mitochondrion)
   Genes: (HGNC:4801 and HGNC:4803 and HGNC:88) or (HGNC:4801 and HGNC:4803 and HGNC:89) or (HGNC:4801 and HGNC:4803 and HGNC:90)

54. Palmitoyl-CoA:L-carnitine O-palmitoyltransferase Fatty acid metabolism EC:2.3.1.21
   (R)-carnitine + H+ + malonyl-CoA(5-) <=> O-malonylcarnitine + coenzyme A(4-)  (mitochondrion)
   Genes: HGNC:2330 or HGNC:2342

55. Beta oxidation  fatty acid
   5 coenzyme A(4-) + 4 FAD + 5 H2O + 5 NAD(1-) + trans-2-octadecenoyl-CoA => 5 acetyl-CoA(4-) + 4 FADH2(2-) + 5 H+ + 5 NADH(2-) + octanoyl-CoA(4-)  (mitochondrion)
   Genes: HGNC:89 or HGNC:90

56. Beta oxidation of fatty acid
   5 coenzyme A(4-) + 3 FAD + 5 H2O + linoleoyl-CoA + 5 NAD(1-) => 5 acetyl-CoA(4-) + 3 FADH2(2-) + 5 H+ + 5 NADH(2-) + octanoyl-CoA(4-)  (mitochondrion)
   Genes: HGNC:89 or HGNC:90

57. Beta oxidation of fatty acid
   5 coenzyme A(4-) + 5 H2O + gamma-linolenoyl-CoA(4-) + 5 NAD(1-) + 2 dioxygen => 5 acetyl-CoA(4-) + 2 hydrogen peroxide + 5 H+ + 5 NADH(2-) + octanoyl-CoA(4-)  (mitochondrion)
   Genes: HGNC:89 or HGNC:90

58. fatty acid beta oxidation(C20-->C18)m
   icosanoyl-CoA + coenzyme A(4-) + FAD + H2O + NAD(1-) => acetyl-CoA(4-) + FADH2(2-) + H+ + NADH(2-) + stearoyl-CoA(4-)  (mitochondrion)
   Genes: (HGNC:21497 and HGNC:4801 and HGNC:4803) or (HGNC:30211 and HGNC:4801 and HGNC:4803) or (HGNC:4801 and HGNC:4803 and HGNC:88) or (HGNC:4801 and HGNC:4803 and HGNC:92)

59. fatty acid beta oxidation(C18-->C18OH)m
   FAD + H2O + stearoyl-CoA(4-) => (S)-3-Hydroxyoctadecanoyl-CoA + FADH2(2-)  (mitochondrion)
   Genes: HGNC:4801 and HGNC:92

60. transport of (S)-3-Hydroxyoctadecanoyl-CoA from mitochondria into the cytosol
   (S)-3-Hydroxyoctadecanoyl-CoA [mitochondrion] <=> (S)-3-Hydroxyoctadecanoyl-CoA [cytoplasm]
   Genes: HGNC:2690

61. production of 3-hydroxyoctadecanoylcarnitine
   (S)-3-Hydroxyoctadecanoyl-CoA + (R)-carnitine <=> 3-hydroxyoctadecanoyl carnitine + coenzyme A(4-)  (cytoplasm)
   Genes: HGNC:18540 or HGNC:2328 or HGNC:2329

62. transport of 3-hydroxyoctadecanoyl carnitine into extra cellular space
   3-hydroxyoctadecanoyl carnitine [cytoplasm] => 3-hydroxyoctadecanoyl carnitine [extracellular space]

63. fatty-acid--CoA ligase
   ATP(4-) + coenzyme A(4-) + (4Z,7Z,10Z,13Z,16Z,19Z)-docosahexaenoate <=> AMP(2-) + docosahexaenoyl-CoA(4-) + diphosphate(3-)  (cytoplasm)
   Genes: HGNC:3569

64. Palmitoyl-CoA:L-carnitine O-palmitoyltransferase Fatty acid metabolism EC:2.3.1.21
   (R)-carnitine + H+ + malonyl-CoA(5-) <=> O-malonylcarnitine + coenzyme A(4-)  (cytoplasm)
   Genes: HGNC:2328 and HGNC:2330

65. EC:6.2.1.3
   ATP(4-) + coenzyme A(4-) + 4 FADH2(2-) + all-cis-octadeca-6,9,12,15-tetraenoic acid => AMP(2-) + 4 FAD + diphosphate(3-) + stearoyl-CoA(4-)  (cytoplasm)
   Genes: HGNC:10996 or HGNC:16496 or HGNC:16526 or HGNC:24174 or HGNC:3569 or HGNC:3570 or HGNC:3571

66. carnitine acyltransferase I
   (R)-carnitine + decanoyl-CoA(4-) <=> O-decanoylcarnitine + coenzyme A(4-)  (cytoplasm)
   Genes: HGNC:18540 or HGNC:2328 or HGNC:2329

67. production of decenoylcarnitine
   decenoylcoa + (R)-carnitine <=> decenoyl carnitine + coenzyme A(4-)  (cytoplasm)
   Genes: HGNC:18540 or HGNC:2328 or HGNC:2329

68. production of decadienoylcarnitine
   (R)-carnitine + (2-trans,4-cis)-deca-2,4-dienoyl-CoA <=> coenzyme A(4-) + decadienoyl carnitine + 4 H+  (cytoplasm)
   Genes: HGNC:18540 or HGNC:2328 or HGNC:2329

69. production of sebacoylcarnitine
   (R)-carnitine + sebacoylcoa <=> sebacoyl carnitine + coenzyme A(4-)  (cytoplasm)
   Genes: HGNC:18540 or HGNC:2328 or HGNC:2329

70. transport of sebacoyl carnitine into cytosol
   sebacoyl carnitine [peroxisome] <=> sebacoyl carnitine [cytoplasm]
   Genes: HGNC:1421

71. production of 3-OHdecanoylcarnitinec
   (S)-3-hydroxydecanoyl-CoA(4-) + (R)-carnitine <=> 3-hydroxydecanoylcarnitine + coenzyme A(4-)  (cytoplasm)
   Genes: HGNC:18540 or HGNC:2328 or HGNC:2329

72. transport of 3-hydroxydecanoyl carnitine into extra cellular space
   3-hydroxydecanoylcarnitine [cytoplasm] => 3-hydroxydecanoylcarnitine [extracellular space]

73. production of dodecanoylcarnitine
   (R)-carnitine + lauroyl-CoA(4-) <=> coenzyme A(4-) + O-lauroyl-L-carnitine  (cytoplasm)
   Genes: HGNC:18540 or HGNC:2328 or HGNC:2329

74. production of dodecenoylcarnitine
   (R)-carnitine + trans-dodec-2-enoyl-CoA(4-) <=> coenzyme A(4-) + dodecenoyl carnitine  (cytoplasm)
   Genes: HGNC:18540 or HGNC:2328 or HGNC:2329

75. production of 3-OHdodecanoylcarnitinec
   (S)-3-hydroxylauroyl-CoA(4-) + (R)-carnitine <=> 3-hydroxydodecanoylcarnitine + coenzyme A(4-)  (cytoplasm)
   Genes: HGNC:18540 or HGNC:2328 or HGNC:2329

76. transport of 3-hydroxydodecanoyl carnitine into extra cellular space
   3-hydroxydodecanoylcarnitine [cytoplasm] => 3-hydroxydodecanoylcarnitine [extracellular space]

77. production of tetradecenoylcarnitine
   (R)-carnitine + trans-tetradec-2-enoyl-CoA(4-) <=> coenzyme A(4-) + tetradecenoyl carnitine  (cytoplasm)
   Genes: HGNC:18540 or HGNC:2328 or HGNC:2329

78. production of 3-hydroxytetradecenoyl carnitine
   3-hydroxy tetradecenoyl-7-coa + (R)-carnitine <=> 3-hydroxy tetradecenoyl-7-carnitine + coenzyme A(4-)  (cytoplasm)
   Genes: HGNC:18540 or HGNC:2328 or HGNC:2329

79. excretion of C14:1-OH
   3-hydroxy tetradecenoyl-7-carnitine [cytoplasm] => 3-hydroxy tetradecenoyl-7-carnitine [extracellular space]

80. production of tetradecadienoylcarnitine
   (R)-carnitine + tetradecadienoylcoa <=> coenzyme A(4-) + tetradecadienoyl carnitine  (cytoplasm)
   Genes: HGNC:18540 or HGNC:2328 or HGNC:2329

81. production of 3-hydroxytetradeca dienoyl carnitine
   3-hydroxy trans5,8tetradecadienoyl coa + (R)-carnitine <=> 3-hydroxy trans5,8tetradecadienoyl carnitine + coenzyme A(4-)  (cytoplasm)
   Genes: HGNC:18540 or HGNC:2328 or HGNC:2329

82. excretion of C14:2-OH
   3-hydroxy trans5,8tetradecadienoyl carnitine [cytoplasm] => 3-hydroxy trans5,8tetradecadienoyl carnitine [extracellular space]

83. production of 3-hydroxytetradecanoylcarnitine
   (S)-3-hydroxytetradecanoyl-CoA(4-) + (R)-carnitine <=> 3-hydroxy-tetradecanoyl carnitine + coenzyme A(4-)  (cytoplasm)
   Genes: HGNC:18540 or HGNC:2328 or HGNC:2329

84. transport of 3-hydroxy-tetradecanoyl carnitine into extra cellular space
   3-hydroxy-tetradecanoyl carnitine [cytoplasm] => 3-hydroxy-tetradecanoyl carnitine [extracellular space]

85. production of 3-hydroxyhexadecenoylcarnitine
   3-hydroxyhexadecenoylcoa + (R)-carnitine <=> 3-hydroxyhexadecenoylcarnitine + coenzyme A(4-)  (cytoplasm)
   Genes: HGNC:18540 or HGNC:2328 or HGNC:2329

86. transport of 3-hydroxyhexadecenoyl carnitine into extra cellular space
   3-hydroxyhexadecenoylcarnitine [cytoplasm] => 3-hydroxyhexadecenoylcarnitine [extracellular space]

87. production of 3-hydroxy hexadecadienoyl carnitine
   3-hydroxy trans7,10-hexadecadienoylcoa + (R)-carnitine <=> 3-hydroxy trans7,10-hexadecadienoyl carnitine + coenzyme A(4-)  (cytoplasm)
   Genes: HGNC:18540 or HGNC:2328 or HGNC:2329

88. excretion of C16:2OH
   3-hydroxy trans7,10-hexadecadienoyl carnitine [cytoplasm] => 3-hydroxy trans7,10-hexadecadienoyl carnitine [extracellular space]

89. production of hexadecanedioylcarnitine
   (R)-carnitine + hexadecanedioylcoa <=> Hexadecanedioic acid mono-L-carnitine ester + coenzyme A(4-)  (cytoplasm)
   Genes: HGNC:18540 or HGNC:2328 or HGNC:2329

90. production of 3-hydroxyhexadecanoylcarnitinec
   (S)-3-hydroxypalmitoyl-CoA(4-) + (R)-carnitine <=> 3-hydroxyhexadecanoylcarnitine + coenzyme A(4-)  (cytoplasm)
   Genes: HGNC:18540 or HGNC:2328 or HGNC:2329

91. transport of 3-hydroxyhexadecanoyl carnitine into extra cellular space
   3-hydroxyhexadecanoylcarnitine [cytoplasm] => 3-hydroxyhexadecanoylcarnitine [extracellular space]

92. production of 3-hydroxyoctadecenoylcarnitinec
   3-hydroxyoctadecenoylcoa + (R)-carnitine <=> 3-hydroxy-octadecenoyl carnitine + coenzyme A(4-)  (cytoplasm)
   Genes: HGNC:18540 or HGNC:2328 or HGNC:2329

93. transport of 3-hydroxy-octadecenoyl carnitine into extra cellular space
   3-hydroxy-octadecenoyl carnitine [cytoplasm] => 3-hydroxy-octadecenoyl carnitine [extracellular space]

94. production of 3-hydroxyoctadecadienoylcarnitine
   3-hydroxyoctadecadienoylcoa + (R)-carnitine <=> 3-hydroxyoctadecadienoylcarnitine + coenzyme A(4-)  (cytoplasm)
   Genes: HGNC:18540 or HGNC:2328 or HGNC:2329

95. transport of 3-hydroxyoctadecadienoyl carnitine into extra cellular space
   3-hydroxyoctadecadienoylcarnitine [cytoplasm] => 3-hydroxyoctadecadienoylcarnitine [extracellular space]

96. production of butyrylcarnitine
   butyryl-CoA(4-) + (R)-carnitine <=> O-butanoylcarnitine + coenzyme A(4-)  (cytoplasm)
   Genes: HGNC:18540 or HGNC:2328 or HGNC:2329

97. transport of butyryl carnitine into the extra cellular space
   O-butanoylcarnitine [cytoplasm] => O-butanoylcarnitine [extracellular space]

98. production of 3-hydroxybytyryl carnitinec
   (R)-3-hydroxybutanoyl-CoA(4-) + (R)-carnitine <=> 3-hydroxy butyryl carnitine + coenzyme A(4-)  (cytoplasm)
   Genes: HGNC:18540 or HGNC:2328 or HGNC:2329

99. transport of 3-hydroxy butyryl carnitine into extra cellular space
   3-hydroxy butyryl carnitine [cytoplasm] => 3-hydroxy butyryl carnitine [extracellular space]

100. production of isovalerylcarnitine
   (R)-carnitine + isovaleryl-CoA(4-) <=> coenzyme A(4-) + isovaleryl carnitine  (cytoplasm)
   Genes: HGNC:18540 or HGNC:2328 or HGNC:2329

101. production of tiglylcarnitine
   2-methylcrotonoyl-CoA(4-) + (R)-carnitine <=> tiglyl carnitine + coenzyme A(4-)  (cytoplasm)
   Genes: HGNC:18540 or HGNC:2328 or HGNC:2329

102. transport of tiglyl carnitine into the extra cellular fluid
   tiglyl carnitine [cytoplasm] => tiglyl carnitine [extracellular space]

103. production of hexanoylcarnitine
   (R)-carnitine + hexanoyl-CoA(4-) <=> O-hexanoylcarnitine + coenzyme A(4-)  (cytoplasm)
   Genes: HGNC:18540 or HGNC:2328 or HGNC:2329

104. transport of hexanoyl carnitine into the extra cellular fluid
   O-hexanoylcarnitine [cytoplasm] => O-hexanoylcarnitine [extracellular space]

105. production of adipoylcarnitine
   adipoyl-CoA + (R)-carnitine <=> adipoyl carnitine + coenzyme A(4-)  (cytoplasm)
   Genes: HGNC:18540 or HGNC:2328 or HGNC:2329

106. transport of adipoyl carnitine into cytosol
   adipoyl carnitine [peroxisome] <=> adipoyl carnitine [cytoplasm]
   Genes: HGNC:1421

107. production of octanoylcarnitine
   (R)-carnitine + octanoyl-CoA(4-) <=> O-octanoyl-L-carnitine + coenzyme A(4-)  (cytoplasm)
   Genes: HGNC:18540 or HGNC:2328 or HGNC:2329

108. transport of octanoyl carnitine into the extra cellular space
   O-octanoyl-L-carnitine [cytoplasm] => O-octanoyl-L-carnitine [extracellular space]

109. production of ocetenoylcarnitine
   trans-oct-2-enoyl-CoA + (R)-carnitine <=> octenoyl carnitine + coenzyme A(4-) + 4 H+  (cytoplasm)
   Genes: HGNC:18540 or HGNC:2328 or HGNC:2329

110. production of suberylcarnitine
   (R)-carnitine + suberylcoa <=> suberyl carnitine + coenzyme A(4-)  (cytoplasm)
   Genes: HGNC:18540 or HGNC:2328 or HGNC:2329

111. transport of suberyl carnitine into cytosol
   suberyl carnitine [peroxisome] <=> suberyl carnitine [cytoplasm]
   Genes: HGNC:1421

112. formation of dodecanedioyl carnitine
   dodecanedioylcoa + (R)-carnitine <=> dodecanedioyl carnitine + coenzyme A(4-)  (cytoplasm)
   Genes: HGNC:18540 or HGNC:2328 or HGNC:2329

113. transport of dodecanedioyl carnitine into cytosol
   dodecanedioyl carnitine [peroxisome] <=> dodecanedioyl carnitine [cytoplasm]
   Genes: HGNC:1421

114. malonylcoa-->malonylcarnitine
   (R)-carnitine + malonyl-CoA(5-) <=> malonyl carnitine + coenzyme A(4-)  (cytoplasm)
   Genes: HGNC:18540 or HGNC:2328 or HGNC:2329

115. succ-->C4DCc
   (R)-carnitine + succinyl-CoA(5-) <=> succinyl carnitine + coenzyme A(4-)  (cytoplasm)
   Genes: HGNC:18540 or HGNC:2328 or HGNC:2329

116. transport of succinyl carnitine into cytosol
   succinyl carnitine [peroxisome] <=> succinyl carnitine [cytoplasm]
   Genes: HGNC:1421

117. production of glutaryl carnitine
   (R)-carnitine + glutaryl-CoA(5-) + H+ <=> glutaryl carnitine + coenzyme A(4-)  (cytoplasm)
   Genes: HGNC:18540 or HGNC:2328 or HGNC:2329

118. transport of glutaryl carnitine into the extra cellular fluid
   glutaryl carnitine [cytoplasm] => glutaryl carnitine [extracellular space]

119. (3-hydroxyisovalerylcoa-->3-hydroxyisovalerylcarnitine)c
   3-hydroxyisovaleryl-CoA + (R)-carnitine <=> 3-hydroxy-isovaleryl carnitine + coenzyme A(4-) + 4 H+  (cytoplasm)
   Genes: HGNC:18540 or HGNC:2328 or HGNC:2329

120. transport of 3-hydroxy-isovaleryl carnitine into extra cellular space
   3-hydroxy-isovaleryl carnitine [cytoplasm] => 3-hydroxy-isovaleryl carnitine [extracellular space]

121. transport of 11-octadecenoyl carnitine into the mitochondrial matrix
   (R)-carnitine + (11E)-octadecenoyl-CoA(4-) <=> coenzyme A(4-) + 11Z-Octadecenylcarnitine  (cytoplasm)

122. transport of Octadecenoyl-CoA into mitochondrial matrix
   (R)-carnitine + oleoyl-CoA(4-) <=> coenzyme A(4-) + octadecenoyl carnitine (hypothetical, position of double bond unknown)  (cytoplasm)
   Genes: HGNC:18540 or HGNC:2328 or HGNC:2329

123. activation of sebacic acidd
   ATP(4-) + coenzyme A(4-) + sebacic acid => AMP(2-) + diphosphate(3-) + sebacoylcoa  (cytoplasm)

124. absorption or uptake of 13-docosenoic acid into cells
   ATP(4-) [cytoplasm] + coenzyme A(4-) [cytoplasm] + erucic acid [extracellular space] => AMP(2-) [cytoplasm] + 13-docosenoylcoa [cytoplasm] + H+ [cytoplasm] + diphosphate(3-) [cytoplasm]
   Genes: HGNC:10995 or HGNC:10996 or HGNC:10997 or HGNC:10998 or HGNC:11000

125. transport of Octadecenoyl-CoA into mitochondrial matrix
   octadecenoyl carnitine (hypothetical, position of double bond unknown) [cytoplasm] <=> octadecenoyl carnitine (hypothetical, position of double bond unknown) [mitochondrion]
   Genes: HGNC:1421

126. transport of Octadecenoyl-CoA into mitochondrial matrix
   coenzyme A(4-) + octadecenoyl carnitine (hypothetical, position of double bond unknown) <=> (R)-carnitine + oleoyl-CoA(4-)  (mitochondrion)
   Genes: HGNC:2330

127. transport of 11-octadecenoyl carnitine into the mitochondrial matrix
   coenzyme A(4-) + 11Z-Octadecenylcarnitine <=> (R)-carnitine + (11E)-octadecenoyl-CoA(4-)  (mitochondrion)

128. fatty acid beta oxidation(C18:1-->C16:1)m
   coenzyme A(4-) + FAD + H2O + NAD(1-) + (11E)-octadecenoyl-CoA(4-) => acetyl-CoA(4-) + FADH2(2-) + H+ + (E)-hexadec-2-enoyl-CoA(4-) + NADH(2-)  (mitochondrion)
   Genes: HGNC:4801 and HGNC:4803 and HGNC:92

129. production of 3-hydroxyhexadecenoylcoA
   FAD + H2O + (E)-hexadec-2-enoyl-CoA(4-) => 3-hydroxyhexadecenoylcoa + FADH2(2-)  (mitochondrion)
   Genes: HGNC:4801 and HGNC:92

130. transport of 3-hydroxyhexadecenoylcoa from mitochondria into the cytosol
   3-hydroxyhexadecenoylcoa [mitochondrion] <=> 3-hydroxyhexadecenoylcoa [cytoplasm]
   Genes: HGNC:2690

131. Beta oxidation fatty acid
   coenzyme A(4-) + H2O + (E)-hexadec-2-enoyl-CoA(4-) + NAD(1-) => acetyl-CoA(4-) + H+ + NADH(2-) + myristoyl-CoA(4-)  (mitochondrion)
   Genes: HGNC:4801 and HGNC:4803

132. EC:1.3.3.6
   coenzyme Q10 + myristoyl-CoA(4-) => ubiquinol-10 + trans-tetradec-2-enoyl-CoA(4-)  (mitochondrion)
   Genes: HGNC:119 or HGNC:121

133. trans-Tetradec-2-enoyl-CoA reductase Fatty acid elongation in mitochondria EC:1.3.1.38
   H+ + NADPH(4-) + trans-tetradec-2-enoyl-CoA(4-) => NADP(3-) + myristoyl-CoA(4-)  (mitochondrion)
   Genes: HGNC:19691

134. fatty acid beta oxidation(C14-->C14OH)m
   FAD + H2O + myristoyl-CoA(4-) => (S)-3-hydroxytetradecanoyl-CoA(4-) + FADH2(2-)  (mitochondrion)
   Genes: HGNC:4801 and HGNC:92

135. transport of (S)-3-Hydroxytetradecanoyl-CoA from mitochondria into the cytosol
   (S)-3-hydroxytetradecanoyl-CoA(4-) [mitochondrion] <=> (S)-3-hydroxytetradecanoyl-CoA(4-) [cytoplasm]
   Genes: HGNC:2690

136. Beta oxidation of long chain fatty acid
   coenzyme A(4-) + FAD + H2O + NAD(1-) + myristoyl-CoA(4-) => acetyl-CoA(4-) + lauroyl-CoA(4-) + FADH2(2-) + H+ + NADH(2-)  (mitochondrion)
   Genes: (HGNC:21497 and HGNC:4801 and HGNC:4803) or (HGNC:4801 and HGNC:4803 and HGNC:88) or (HGNC:4801 and HGNC:4803 and HGNC:89) or (HGNC:4801 and HGNC:4803 and HGNC:92)

137. EC:1.3.3.6
   lauroyl-CoA(4-) + coenzyme Q10 => trans-dodec-2-enoyl-CoA(4-) + ubiquinol-10  (mitochondrion)
   Genes: HGNC:119 or HGNC:121

138. fatty acid beta oxidation(C12-->OHC12)m
   lauroyl-CoA(4-) + FAD + H2O => (S)-3-hydroxylauroyl-CoA(4-) + FADH2(2-)  (mitochondrion)
   Genes: HGNC:3151 and HGNC:89

139. transport of (S)-3-Hydroxydodecanoyl-CoA from mitochondria into the cytosol
   (S)-3-hydroxylauroyl-CoA(4-) [mitochondrion] <=> (S)-3-hydroxylauroyl-CoA(4-) [cytoplasm]
   Genes: HGNC:2690

140. Beta oxidation of long chain fatty acid
   coenzyme A(4-) + lauroyl-CoA(4-) + FAD + H2O + NAD(1-) => acetyl-CoA(4-) + decanoyl-CoA(4-) + FADH2(2-) + H+ + NADH(2-)  (mitochondrion)
   Genes: (HGNC:4801 and HGNC:4803 and HGNC:88) or (HGNC:4801 and HGNC:4803 and HGNC:89) or (HGNC:4801 and HGNC:4803 and HGNC:92)

141. EC:1.3.3.6
   decanoyl-CoA(4-) + coenzyme Q10 => trans-dec-2-enoyl-CoA(4-) + ubiquinol-10  (mitochondrion)
   Genes: HGNC:119 or HGNC:121

142. fatty acid beta oxidation(C10:1-->C8)m
   coenzyme A(4-) + trans-dec-2-enoyl-CoA(4-) + H2O + NAD(1-) => acetyl-CoA(4-) + H+ + NADH(2-) + octanoyl-CoA(4-)  (mitochondrion)
   Genes: HGNC:3151 and HGNC:4799 and HGNC:83

143. Beta oxidation of long chain fatty acid
   coenzyme A(4-) + decanoyl-CoA(4-) + FAD + H2O + NAD(1-) => acetyl-CoA(4-) + FADH2(2-) + H+ + NADH(2-) + octanoyl-CoA(4-)  (mitochondrion)
   Genes: (HGNC:4801 and HGNC:4803 and HGNC:88) or (HGNC:4801 and HGNC:4803 and HGNC:89) or (HGNC:4801 and HGNC:4803 and HGNC:92)

144. Beta oxidation fatty acid
   coenzyme A(4-) + FAD + H2O + NAD(1-) + (11E)-octadecenoyl-CoA(4-) => acetyl-CoA(4-) + trans-9-octadecenoyl-CoA(4-) + FADH2(2-) + H+ + NADH(2-)  (mitochondrion)
   Genes: (HGNC:21497 and HGNC:4801 and HGNC:4803) or (HGNC:4801 and HGNC:4803 and HGNC:88) or (HGNC:4801 and HGNC:4803 and HGNC:89) or (HGNC:4801 and HGNC:4803 and HGNC:92)

145. Beta oxidation fatty acid
   trans-9-octadecenoyl-CoA(4-) + coenzyme A(4-) + FAD + H2O + NAD(1-) => acetyl-CoA(4-) + C14:1 fatty acyl-coa, derived from C18:1 + FADH2(2-) + H+ + NADH(2-)  (mitochondrion)
   Genes: (HGNC:21497 and HGNC:4801 and HGNC:4803) or (HGNC:4801 and HGNC:4803 and HGNC:88) or (HGNC:4801 and HGNC:4803 and HGNC:89) or (HGNC:4801 and HGNC:4803 and HGNC:92)

146. Beta oxidation fatty acid
   C14:1 fatty acyl-coa, derived from C18:1 + coenzyme A(4-) + FAD + H2O + NAD(1-) => acetyl-CoA(4-) + C12:1 fatty acyl-coa, derived from C18:1 + FADH2(2-) + H+ + NADH(2-)  (mitochondrion)
   Genes: (HGNC:21497 and HGNC:4801 and HGNC:4803) or (HGNC:4801 and HGNC:4803 and HGNC:88) or (HGNC:4801 and HGNC:4803 and HGNC:89) or (HGNC:4801 and HGNC:4803 and HGNC:92)

147. Beta oxidation fatty acid
   C12:1 fatty acyl-coa, derived from C18:1 + coenzyme A(4-) + FAD + H2O + NAD(1-) => acetyl-CoA(4-) + trans-dec-3-enoyl-CoA(4-) + FADH2(2-) + H+ + NADH(2-)  (mitochondrion)
   Genes: (HGNC:4801 and HGNC:4803 and HGNC:88) or (HGNC:4801 and HGNC:4803 and HGNC:89) or (HGNC:4801 and HGNC:4803 and HGNC:92)

148. fatty acid beta oxidation(C18:1-->C18:1OH)m
   FAD + H2O + oleoyl-CoA(4-) => 3-hydroxyoctadecenoylcoa + FADH2(2-)  (mitochondrion)
   Genes: HGNC:4801 and HGNC:92

149. transport of 3-hydroxyoctadecenoylcoa from mitochondria into the cytosol
   3-hydroxyoctadecenoylcoa [mitochondrion] <=> 3-hydroxyoctadecenoylcoa [cytoplasm]
   Genes: HGNC:2690

150. Beta oxidation fatty acid
   coenzyme A(4-) + FAD + H2O + NAD(1-) + oleoyl-CoA(4-) => acetyl-CoA(4-) + C16:1 fatty acyl-coa, derived from C18:1 + FADH2(2-) + H+ + NADH(2-)  (mitochondrion)
   Genes: (HGNC:21497 and HGNC:4801 and HGNC:4803) or (HGNC:4801 and HGNC:4803 and HGNC:88) or (HGNC:4801 and HGNC:4803 and HGNC:89) or (HGNC:4801 and HGNC:4803 and HGNC:92)

151. Beta oxidation fatty acid
   C16:1 fatty acyl-coa, derived from C18:1 + coenzyme A(4-) + FAD + H2O + NAD(1-) => acetyl-CoA(4-) + (5Z)-tetradecenoyl-CoA(4-) + FADH2(2-) + H+ + NADH(2-)  (mitochondrion)
   Genes: (HGNC:21497 and HGNC:4801 and HGNC:4803) or (HGNC:4801 and HGNC:4803 and HGNC:88) or (HGNC:4801 and HGNC:4803 and HGNC:89) or (HGNC:4801 and HGNC:4803 and HGNC:92)

152. Beta oxidation fatty acid
   (5Z)-tetradecenoyl-CoA(4-) + coenzyme A(4-) + FAD + H2O + NAD(1-) => acetyl-CoA(4-) + C12:1 fatty acyl-coa, derived from C18:1 + FADH2(2-) + H+ + NADH(2-)  (mitochondrion)
   Genes: (HGNC:21497 and HGNC:4801 and HGNC:4803) or (HGNC:4801 and HGNC:4803 and HGNC:88) or (HGNC:4801 and HGNC:4803 and HGNC:89) or (HGNC:4801 and HGNC:4803 and HGNC:92)

153. Beta oxidation fatty acid
   C12:1 fatty acyl-coa, derived from C18:1 + coenzyme A(4-) + H2O + NAD(1-) => acetyl-CoA(4-) + decanoyl-CoA(4-) + H+ + NADH(2-)  (mitochondrion)
   Genes: (HGNC:14601 and HGNC:4801 and HGNC:4803) or (HGNC:2703 and HGNC:4801 and HGNC:4803)

154. transport of 11-octadecenoyl carnitine into the mitochondrial matrix
   11Z-Octadecenylcarnitine [cytoplasm] <=> 11Z-Octadecenylcarnitine [mitochondrion]

155. transport of isovaleryl carnitine into the extra cellular space
   isovaleryl carnitine [cytoplasm] => isovaleryl carnitine [extracellular space]

156. Beta oxidation of fatty acid
   coenzyme A(4-) + all-cis-icosa-8,11,14-trienoyl-CoA + FAD + H2O + NAD(1-) => acetyl-CoA(4-) + FADH2(2-) + H+ + gamma-linolenoyl-CoA(4-) + NADH(2-)  (mitochondrion)
   Genes: (HGNC:21497 and HGNC:4801 and HGNC:4803) or (HGNC:30211 and HGNC:4801 and HGNC:4803) or (HGNC:4801 and HGNC:4803 and HGNC:88) or (HGNC:4801 and HGNC:4803 and HGNC:92)

157. fatty acid beta oxidation(C18:3-->C16:3)gm
   coenzyme A(4-) + FAD + H2O + gamma-linolenoyl-CoA(4-) + NAD(1-) => 4,7,10-hexadecatrienoylcoa + acetyl-CoA(4-) + FADH2(2-) + H+ + NADH(2-)  (mitochondrion)
   Genes: HGNC:4801 and HGNC:4803 and HGNC:92

158. fatty acid beta oxidation(C16:3-->C16:4)gm
   4,7,10-hexadecatrienoylcoa + FAD => FADH2(2-) + 2,4,7,10-hexadecatetraenoylcoa  (mitochondrion)
   Genes: HGNC:92

159. fatty acid beta oxidation(C16:4-->C16:3)gm
   H+ + 2,4,7,10-hexadecatetraenoylcoa + NADPH(4-) => 3,7,10-hexadecatrienoylcoa + NADP(3-)  (mitochondrion)
   Genes: HGNC:2753

160. isomerization(C16:3)gm
   3,7,10-hexadecatrienoylcoa => 2,7,10-hexadecatrienoylcoa  (mitochondrion)
   Genes: HGNC:2703

161. fatty acid beta oxidation(C16:3-->C14:2)gm
   2,7,10-hexadecatrienoylcoa + coenzyme A(4-) + H2O + NAD(1-) => acetyl-CoA(4-) + H+ + NADH(2-) + (3E,5Z)-tetradecadienoyl-CoA(4-)  (mitochondrion)
   Genes: HGNC:4801 and HGNC:4803

162. fatty acid beta oxidation(C14:2-->C14:2OH)m
   FAD + H2O + (3E,5Z)-tetradecadienoyl-CoA(4-) => 3-hydroxy trans5,8tetradecadienoyl coa + FADH2(2-)  (mitochondrion)
   Genes: HGNC:4801 and HGNC:92

163. transport of 3-hydroxytetradeca dienoyl coa from mitochondria into cytosol
   3-hydroxy trans5,8tetradecadienoyl coa [mitochondrion] <=> 3-hydroxy trans5,8tetradecadienoyl coa [cytoplasm]
   Genes: HGNC:2690

164. fatty acid beta oxidation trans(C14:2-->C12:2)m
   coenzyme A(4-) + FAD + H2O + NAD(1-) + (3E,5Z)-tetradecadienoyl-CoA(4-) => acetyl-CoA(4-) + FADH2(2-) + H+ + NADH(2-) + (3Z,6Z)-dodecadienoyl-CoA(4-)  (mitochondrion)
   Genes: HGNC:4801 and HGNC:4803 and HGNC:92

Subsystem: Fatty acid oxidation